AGORA2 Helicobacter pylori R32b: Purine catabolism
Organism: Helicobacter pylori R32b
10 reactions and 12 genes.
Reactions are grouped by the subsystem they have in other AGORA2 strains.

- 5-Hydroxyisourate + H2O ⇌ 5-Hydroxy-2-oxo-4-ureido-2,5-dihydro-1H-imidazole-5-carboxylate + H+ in the cytoplasm. 5-Hydroxyisourate amidohydrolase, encoded by WP_000406741.1 or OUG_RS03960 or WP_000924890.1 or OUG_RS06340.
- Nebularine + phosphate ⇌ Purine + alpha-D-Ribose 1-phosphate in the cytoplasm. Purine nucleoside:orthophosphate ribosyltransferase, encoded by WP_000187701.1 or WP_001912339.1 or WP_000725378.1.
- Guanosine + phosphate ⇌ Guanine + alpha-D-Ribose 1-phosphate in the cytoplasm. Purine-Nucleoside Phosphorylase (Guanosine) (EC 2.4.2.1, 2.4.2.15), encoded by OUG_RS08775 or WP_000187701.1 or WP_001912339.1 or WP_000725378.1 or WP_000404057.1. Rhea 13236; KEGG R02147; MetaNetX MNXR103345.
- Deoxyguanosine + phosphate ⇌ 2-Deoxy-D-ribose 1-phosphate + Guanine in the cytoplasm. Purine-Nucleoside Phosphorylase (Deoxyguanosine) (EC 2.4.2.1, 2.4.2.4), encoded by OUG_RS08775 or WP_000187701.1 or WP_001912339.1 or WP_000725378.1. Rhea 27741; KEGG R01969; MetaNetX MNXR103346.
- 2-deoxyadenosine + phosphate ⇌ 2-Deoxy-D-ribose 1-phosphate + Adenine in the cytoplasm. Purine-Nucleoside Phosphorylase (Deoxyadenosine) (EC 2.4.2.1), encoded by OUG_RS08775 or WP_000187701.1 or WP_001912339.1 or WP_000725378.1. Rhea 27745; KEGG R02557; MetaNetX MNXR103344.
- Deoxyinosine + phosphate ⇌ 2-Deoxy-D-ribose 1-phosphate + Hypoxanthine in the cytoplasm. Purine-Nucleoside Phosphorylase (Deoxyinosine) (EC 2.4.2.1, 2.4.2.4), encoded by OUG_RS08775 or WP_001912339.1 or WP_000187701.1 or WP_000725378.1. Rhea 27753; KEGG R02748; MetaNetX MNXR103348.
- Inosine + phosphate ⇌ Hypoxanthine + alpha-D-Ribose 1-phosphate in the cytoplasm. Purine-Nucleoside Phosphorylase (Inosine) (EC 2.4.2.1, 2.4.2.15), encoded by OUG_RS08775 or WP_000725378.1 or WP_001912339.1 or WP_000187701.1 or WP_000404057.1. Rhea 27649; KEGG R01863; MetaNetX MNXR103347.
- 5-Ureido-4-imidazole carboxylate + H2O + 2 H+ ⇌ 4-Amino-5-imidazolecarboxylic acid + CO2 + Ammonium in the cytoplasm. 5-Ureido-4-imidazole carboxylate hydrolase, encoded by WP_000827278.1 or OUG_RS03445.
- H2O + Ureidoglycine ⇌ Ammonium + (-)-Ureidoglycolate in the cytoplasm. Ureidoglycine aminohydrolase (EC 3.5.3.26), encoded by WP_000827278.1 or OUG_RS03445. MetaNetX MNXR84385.
- Diphosphate + Xanthosine 5-phosphate ⇌ 5-Phospho-alpha-D-ribose 1-diphosphate + Xanthine in the cytoplasm. Xanthine phosphoribosyltransferase, reversible (EC 2.4.2.22, 2.4.2.8), encoded by OUG_RS04650. MetaNetX MNXR70076.

Genes: WP_000406741.1, OUG_RS03960, WP_000924890.1, OUG_RS06340, WP_000187701.1, WP_001912339.1, WP_000725378.1, OUG_RS08775, WP_000404057.1, WP_000827278.1, OUG_RS03445, OUG_RS04650